PlantCoreMetabolism v2.1.0 (corihart/Thesis_code): isoleucinedegradationI
Organism: an organism or community that the file does not name
5 reactions.

- 2-KETOGLUTARATE + L-Isoleucine <=> L-Glutamate + 2-KETO-3-METHYL-VALERATE in the plastid. BRANCHED-CHAINAMINOTRANSFERILEU-RXN:Branched-chain amino acid aminotransferase (EC 2.6.1.42), no gene assigned.
- L-Isoleucine + 2-KETOGLUTARATE <=> L-Glutamate + 2-KETO-3-METHYL-VALERATE + 0.12 H+ in the mitochondrion. BRANCHED-CHAINAMINOTRANSFERILEU-RXN:Branched-chain amino acid aminotransferase (EC 2.6.1.42), no gene assigned.
- CO-A + NAD + 2-KETO-3-METHYL-VALERATE => CARBON-DIOXIDE + NADH + 2-METHYL-BUTYRYL-COA in the mitochondrion. 2KETO-3METHYLVALERATE-RXN:NIL, no gene assigned.
- CPD-1083 + H2O => 2-METHYL-3-HYDROXY-BUTYRYL-COA in the mitochondrion. TIGLYLCOA-HYDROXY-RXN:Enoyl-CoA hydratase (EC 4.2.1.17), no gene assigned.
- 2-METHYL-ACETO-ACETYL-COA + CO-A => ACETYL-COA + PROPIONYL-COA in the mitochondrion. METHYLACETOACETYLCOATHIOL-RXN:Acetyl-CoA C-acyltransferase (EC 2.3.1.9), no gene assigned.